pairedModel_3B05_Kbase.sbml_5D01_Kbase (ashi198/FBA_analysis): Reactions with no subsystem (part 9 of 9)
Organism: an organism or community that the file does not name
2165 reactions.

reaction | equation | compartment | EC | gene rule | PMID
3R 3 Hydroxybutanoyl acyl carrier protein hydro lyase | R 3 Hydroxyoctanoyl acyl carrier protein <=> H2O + 2E Octenoyl acp | cytosol_0 | - | - | -
12 methyl 3 hydroxy tetra decanoyl ACP hydro lyase | 12 methyl 3 hydroxy tetra decanoyl ACP <=> H2O + 12 methyl trans tetra dec 2 enoyl ACP | cytosol_0 | - | - | -
diphosphate phosphohydrolase | PPi + H2O => H plus + 2 Phosphate | cytosol_0 | - | - | -
8 methyl 3 hydroxy decanoyl ACP hydro lyase | 8 methyl 3 hydroxy decanoyl ACP <=> H2O + 8 methyl trans dec 2 enoyl ACP | cytosol_0 | - | - | -
R01647 | 2 4 Dihydroxyhept 2 enedioate => Pyruvate + 4 Oxobutanoate | cytosol_0 | - | - | -
diacylglycerol kinase n C14 1 | ATP + 1 2 Diacyl sn glycerol ditetradec 7 enoyl => ADP + 1 2 ditetradec 7 enoyl sn glycerol 3 phosphate | cytosol_0 | - | - | -
XTP pyrophosphohydrolase | H2O + XTP => PPi + 2 H plus + XMP | cytosol_0 | - | - | -
anteisoheptadecanoyl Diacylglycerol kinase | ATP + 1 2 Dianteisoheptadecanoyl sn glycerol <=> ADP + 1 2 dianteisoheptadecanoyl sn glycerol 3 phosphate | cytosol_0 | - | - | -
3 Hydroxy L kynurenine hydrolase | H2O + 3 Hydroxy L kynurenine => H plus + L Alanine + 3 Hydroxyanthranilate | cytosol_0 | - | - | -
Pyridoxamine 5 phosphate oxygen oxidoreductase deaminating | H2O + O2 + Pyridoxamine phosphate => NH3 + H2O2 + Pyridoxal phosphate | cytosol_0 | - | - | -
5 methyl 3 hydroxy hexanoyl ACP hydro lyase | 5 methyl 3 hydroxy hexanoyl ACP <=> H2O + 5 methyl trans hex 2 enoyl ACP | cytosol_0 | - | - | -
ATP shikimate 3 phosphotransferase | ATP + Shikimate => H plus + ADP + 3 phosphoshikimate | cytosol_0 | - | - | -
guanosine 3 5 bisdiphosphate 3 diphosphohydrolase | H2O + Guanosine 3 5 bisdiphosphate => PPi + GDP | cytosol_0 | - | - | -
7 methyl 3 hydroxy octanoyl ACP hydro lyase | 7 methyl 3 hydroxy octanoyl ACP <=> H2O + 7 methyl trans oct 2 enoyl ACP | cytosol_0 | - | - | -
1D myo Inositol 1 phosphate phosphohydrolase | H2O + Inositol 1 phosphate => Phosphate + L Inositol | cytosol_0 | - | - | -
ATP D fructose 1 phosphate 6 phosphotransferase | ATP + D fructose 1 phosphate => H plus + ADP + D fructose 1 6 bisphosphate | cytosol_0 | - | - | -
D Fructose 1 6 bisphosphate 1 phosphohydrolase | H2O + D fructose 1 6 bisphosphate => Phosphate + D fructose 6 phosphate | cytosol_0 | - | - | -
L Histidinol phosphate phosphohydrolase | H2O + L histidinol phosphate => Phosphate + L Histidinol | cytosol_0 | - | - | -
ATP L selenomethione S adenosyltransferase | ATP + H2O + Selenomethionine => PPi + H plus + Phosphate + Se Adenosylselenomethionine | cytosol_0 | - | - | -
3R 3 Hydroxybutanoyl acyl carrier protein hydro lyase | R 3 Hydroxybutanoyl acyl carrier protein <=> H2O + But 2 enoyl acyl carrier protein | cytosol_0 | - | - | -
3 hydroxyacyl acyl carrier protein dehydratase n C4 0 | R 3 Hydroxyacyl acyl carrier protein <=> H2O + But 2 enoyl acyl carrier protein | cytosol_0 | - | - | -
methionyl aminopeptidase | H2O + gly pro L => Glycine + L Proline | cytosol_0 | - | - | -
FACOAL150anteiso | ATP + CoA + fa4 => PPi + AMP + fa4coa | cytosol_0 | - | - | -
anteisopentadecanoyl 1 acylglycerol 3 phosphate O acyltransferase | fa4coa + 1 anteisopentadecanoyl sn glycerol 3 phosphate => H plus + CoA + 1 2 dianteisopentadecanoyl sn glycerol 3 phosphate | cytosol_0 | - | - | -
anteisopentadecanoyl Diacylglycerol kinase | ATP + 1 2 Dianteisopentadecanoyl sn glycerol <=> ADP + 1 2 dianteisopentadecanoyl sn glycerol 3 phosphate | cytosol_0 | - | - | -
N Acetyl D glucosamineanhydrousN Acetylmuramyl tetrapeptide beta 1 4 N acetylglucosaminidase | H2O + N Acetyl D glucosamineanhydrousN Acetylmuramyl tetrapeptide <=> N Acetyl D glucosamine + 1 6 anhydrous N Acetylmuramyl tetrapeptide | cytosol_0 | - | - | -
anhydrous N Acetylmuramyl tetrapeptide amidase | H2O + 1 6 anhydrous N Acetylmuramyl tetrapeptide <=> 1 6 anhydrous N Acetylmuramate + L alanine D glutamate meso 2 6 diaminoheptanedioate D alanine | cytosol_0 | - | - | -
N Acetyl D glucosamineanhydrousN Acetylmuramyl tetrapeptide amidase periplasm | H2O + N Acetyl D glucosamineanhydrousN Acetylmuramyl tetrapeptide <=> N Acetyl D glucosamineanhydrousN Acetylmuramic acid + L alanine D glutamate meso 2 6 diaminoheptanedioate D alanine | cytosol_0 | - | - | -
N Acetyl D glucosamineanhydrousN Acetylmuramyl tripeptide amidase periplasm | H2O + N Acetyl D glucosamineanhydrousN Acetylmuramyl tripeptide <=> L alanine D glutamate meso 2 6 diaminoheptanedioate + N Acetyl D glucosamineanhydrousN Acetylmuramic acid | cytosol_0 | - | - | -
anhydrous N Acetylmuramyl tripeptide amidase | H2O + 1 6 anhydrous N Acetylmuramyl tripeptide <=> 1 6 anhydrous N Acetylmuramate + L alanine D glutamate meso 2 6 diaminoheptanedioate | cytosol_0 | - | - | -
1 6 anhydrous N Acetylmuramate kinase | ATP + H2O + 1 6 anhydrous N Acetylmuramate => ADP + MurNAc 6 phosphate | cytosol_0 | - | - | -
GTP 7 8 8 9 dihydrolase diphosphate forming | 3 H2O + GTP => PPi + 3 H plus + Formate + 2 5 Diamino 6 5 phosphoribosylamino 4 pyrimidineone | cytosol_0 | - | - | -
3R 3 Hydroxypalmitoyl acyl carrier protein hydro lyase | HMA <=> H2O + 2E Tetradecenoyl acp | cytosol_0 | - | - | -
isopentadecanoyl Diacylglycerol kinase | ATP + 1 2 Diisopentadecanoyl sn glycerol <=> ADP + 1 2 diisopentadecanoyl sn glycerol 3 phosphate | cytosol_0 | - | - | -
sn Glycero 3 phosphocholine glycerophosphohydrolase | H2O + Glycerophosphocholine => H plus + Glycerol 3 phosphate + Choline | cytosol_0 | - | - | -
S 3 Hydroxy 3 methylglutaryl CoA hydro lyase trans 3 methylglutaconyl CoA forming | HMG CoA <=> H2O + 3 Methylglutaconyl CoA | cytosol_0 | - | - | -
diacylglycerol kinase n C16 0 | ATP + 1 2 Diacyl sn glycerol dihexadecanoyl => ADP + 1 2 dihexadecanoyl sn glycerol 3 phosphate | cytosol_0 | - | - | -
aminoacetone oxygen oxidoreductasedeaminating | H2O + O2 + Aminoacetone => NH3 + H2O2 + 2 Oxopropanal | cytosol_0 | - | - | -
Undecaprenyl diphospho N acetylmuramoyl N acetylglucosamine | ATP + NH3 + Undecaprenyl diphospho N acetylmuramoyl N acetylglucosamine L alanyl D glutamyl L lysyl D alanyl D alanine => H plus + ADP + Phosphate + Undecaprenyl diphospho N acetylmuramoyl N acetylglucosamine L alanyl D glutaminyl L lysyl D alanyl D alanine | cytosol_0 | - | - | -
myo Inositol 1 phosphate synthase | Inositol 1 phosphate <=> D glucose 6 phosphate | cytosol_0 | - | - | -
D glucose 6 phosphate NADP plus 1 oxidoreductase | NADP + D glucose 6 phosphate => H plus + NADPH + 6 phospho D glucono 1 5 lactone | cytosol_0 | - | - | -
6 Phospho D glucono 1 5 lactone lactonohydrolase | H2O + 6 phospho D glucono 1 5 lactone => H plus + 6 Phospho D gluconate | cytosol_0 | - | - | -
6 Phospho D gluconate hydro lyase2 dehydro 3 deoxy 6 phospho D gluconate forming | 6 Phospho D gluconate => H2O + 2 Keto 3 deoxy 6 phosphogluconate | cytosol_0 | - | - | -
6 phospho D gluconate NADP plus 2 oxidoreductase decarboxylating | NADP + 6 Phospho D gluconate => CO2 + NADPH + D Ribulose5 phosphate | cytosol_0 | - | - | -
RXN 3341c | NAD + 6 Phospho D gluconate => NADH + CO2 + D Ribulose5 phosphate | cytosol_0 | - | - | -
6 Phospho D gluconate hydro lyase2 dehydro 3 deoxy 6 phospho D gluconate forming | 6 Phospho D gluconate => H2O + 2 Dehydro 3 deoxy D galactonate 6 phosphate | cytosol_0 | - | - | -
1D myo inositol 3 phosphate lyase isomerizing | D glucose 6 phosphate <=> Inositol 3 phosphate | cytosol_0 | - | - | -
1D myo Inositol 3 phosphate phosphohydrolase | H2O + Inositol 3 phosphate => Phosphate + L Inositol | cytosol_0 | - | - | -
alpha D Glucose 1 phosphate 1 6 phosphomutase | D glucose 6 phosphate => Glucose 1 phosphate | cytosol_0 | - | - | -
Acylamide aminohydrolase | H2O + Benzamide => NH3 + Benzoate | cytosol_0 | - | - | -
11 methyl 3 hydroxy dodecanoyl ACP hydro lyase | 11 methyl 3 hydroxy dodecanoyl ACP <=> H2O + 11 methyl trans dodec 2 enoyl ACP | cytosol_0 | - | - | -
D xylose aldose ketose isomerase | Xylose <=> D Lyxulose | cytosol_0 | - | - | -
ATP D xylulose 5 phosphotransferase | ATP + D Lyxulose => H plus + ADP + D Xylulose5 phosphate | cytosol_0 | - | - | -
6 methyl 3 hydroxy octanoyl ACP hydro lyase | 6 methyl 3 hydroxy octanoyl ACP <=> H2O + 6 methyl trans oct 2 enoyl ACP | cytosol_0 | - | - | -
Catechol oxygen 1 2 oxidoreductasedecyclizing | O2 + Catechol => 2 H plus + cis cis Muconate | cytosol_0 | - | - | -
2 3 Cyclic CMP 3 nucleotidohydrolase | H2O + 2 3 Cyclic CMP => H plus + 3 CMP | cytosol_0 | - | - | -
4 Guanidinobutanamide amidohydrolase | H2O + 4 Guanidinobutanamide => NH3 + 4 Guanidinobutanoate | cytosol_0 | - | - | -
3 hydroxyacyl acyl carrier protein dehydratase n C12 1 | R 3 hydroxy cis dodec 5 enoyl acyl carrier protein <=> H2O + trans 3 cis 5 dodecenoyl acyl carrier protein | cytosol_0 | - | - | -
ATP GDP phosphotransferase | ATP + GDP <=> ADP + GTP | cytosol_0 | - | - | -
Adenosine 5 monophosphate phosphohydrolase | H2O + AMP => Phosphate + Adenosine | cytosol_0 | - | - | -
3 hydroxyacyl acyl carrier protein dehydratase n C18 1 | R 3 hydroxy cis vacc 11 enoyl acyl carrier protein <=> H2O + trans 3 cis 11 vacceoyl acyl carrier protein | cytosol_0 | - | - | -
superoxide superoxide oxidoreductase | O2 + H2O2 => 2 H plus + 2 O2 | cytosol_0 | - | - | -
14 methyl 3 hydroxy hexa decanoyl ACP hydro lyase | 14 methyl 3 hydroxy hexa decanoyl ACP <=> H2O + 14 methyl trans hexa dec 2 enoyl ACP | cytosol_0 | - | - | -
GTP 7 8 8 9 dihydrolase | H2O + GTP => H plus + Formate + 7 8 Dihydroneopterin 3 triphosphate | cytosol_0 | - | - | -
2 Amino 4 hydroxy 6 erythro 1 2 3 trihydroxypropyl dihydropteridine triphosphate phosphohydrolase alkaline optimum | 3 H2O + 7 8 Dihydroneopterin 3 triphosphate => 3 H plus + 3 Phosphate + Dihydroneopterin | cytosol_0 | - | - | -
2 amino 4 hydroxy 6 D erythro 1 2 3 trihydroxypropyl 7 8 dihydropteridine glycolaldehyde lyase | Dihydroneopterin <=> Glycolaldehyde + 6 hydroxymethyl dihydropterin | cytosol_0 | - | - | -
ATP 2 amino 4 hydroxy 6 hydroxymethyl 7 8 dihydropteridine 6 pyrophosphotransferase | ATP + 6 hydroxymethyl dihydropterin => 2 Amino 4 hydroxy 6 hydroxymethyl 7 8 dihydropteridinediphosphate + H plus + AMP | cytosol_0 | - | - | -
Choline sulfate sulfohydrolase | H2O + Choline sulfate => H plus + Choline + Sulfate | cytosol_0 | - | - | -
ATP sulfate adenylyltransferase | ATP + Sulfate => PPi + APS | cytosol_0 | - | - | -
ATP adenylylsulfate 3 phosphotransferase | ATP + APS => H plus + ADP + 3 phosphoadenylylsulfate | cytosol_0 | - | - | -
3 4 Dihydroxyphenylacetate oxygen 2 3 oxidoreductase decyclizing | O2 + Homoprotocatechuate => H plus + 5 Carboxymethyl 2 hydroxymuconic semialdehyde | cytosol_0 | - | - | -
5 carboxymethyl 2 hydroxymuconic semialdehyde NAD plus oxidoreductase | H2O + NAD + 5 Carboxymethyl 2 hydroxymuconic semialdehyde => 2 H plus + NADH + 5 Carboxymethyl 2 hydroxymuconate | cytosol_0 | - | - | -
5 Carboxymethyl 2 hydroxymuconate delta2 delta4 2 oxo delta3 isomerase | 5 Carboxymethyl 2 hydroxymuconate <=> 5 Carboxy 2 oxohept 3 enedioate | cytosol_0 | - | - | -
aldehyde dehydrogenase aminoacetaldehyde NAD | H2O + NAD + Aminoacetaldehyde => 2 H plus + Glycine + NADH | cytosol_0 | - | - | -
ATP 4 amino 5 hydroxymethyl 2 methylpyrimidine 5 phosphotransferase | ATP + Toxopyrimidine => H plus + ADP + 4 Amino 5 phosphomethyl 2 methylpyrimidine | cytosol_0 | - | - | -
R04175 | 2 Oxo 6 aminocaproate => H plus + H2O + delta1 Piperideine 2 carboxylate | cytosol_0 | - | - | -
Cytidine 5 monophosphate phosphohydrolase | CMP + H2O => Phosphate + Cytidine | cytosol_0 | - | - | -
RXN0 6979c | H2O + Ala Leu => L Alanine + L Leucine | cytosol_0 | - | - | -
2 3 Cyclic UMP 3 nucleotidohydrolase | H2O + 2 3 Cyclic UMP => H plus + 3 UMP | cytosol_0 | - | - | -
ATP L homoserine O phosphotransferase | ATP + L Homoserine => H plus + ADP + O Phospho L homoserine | cytosol_0 | - | - | -
O phospho L homoserine phosphate lyase adding waterL threonine forming | H2O + O Phospho L homoserine => Phosphate + L Threonine | cytosol_0 | - | - | -
R04336 | L 2 Amino 6 oxopimelate => H plus + H2O + tetrahydrodipicolinate | cytosol_0 | - | - | -
15 methyl 3 hydroxy hexa decanoyl ACP hydro lyase | 15 methyl 3 hydroxy hexa decanoyl ACP <=> H2O + 15 methyl trans hexa dec 2 enoyl ACP | cytosol_0 | - | - | -
FACOAL170anteiso | ATP + CoA + fa12 => PPi + AMP + fa12coa | cytosol_0 | - | - | -
anteisoheptadecanoyl 1 acylglycerol 3 phosphate O acyltransferase | fa12coa + 1 anteisoheptadecanoyl sn glycerol 3 phosphate => H plus + CoA + 1 2 dianteisoheptadecanoyl sn glycerol 3 phosphate | cytosol_0 | - | - | -
biotin CoA ligase AMP forming | ATP + BIOT => PPi + Biotinyl 5 AMP | cytosol_0 | - | - | -
L Pipecolate oxygen 1 6 oxidoreductase | O2 + L Pipecolate => H plus + H2O2 + delta1 Piperideine 6 L carboxylate | cytosol_0 | - | - | -
ATP 2 dehydro 3 deoxy galactonokinase | ATP + 2 Dehydro 3 deoxy D galactonate => H plus + ADP + 2 Dehydro 3 deoxy D galactonate 6 phosphate | cytosol_0 | - | - | -
3 hydroxyacyl acyl carrier protein dehydratase n C16 1 | R 3 hydroxy cis palm 9 eoyl acyl carrier protein <=> H2O + trans 3 cis 9 palmitoleoyl acyl carrier protein | cytosol_0 | - | - | -
polyphosphate kinase | ATP + Phosphate <=> PPi + ADP | cytosol_0 | - | - | -
hydrogen peroxide hydrogen peroxide oxidoreductase | 2 H2O + O2 => 2 H2O2 | cytosol_0 | - | - | -
Imidazole acetaldehyde NAD plus oxidoreductase | H2O + NAD + Imidazole acetaldehyde => 2 H plus + NADH + 4 Imidazoleacetate | cytosol_0 | - | - | -
isohexadecanoyl Diacylglycerol kinase | ATP + 1 2 Diisohexadecanoyl sn glycerol => ADP + 1 2 diisohexadecanoyl sn glycerol 3 phosphate | cytosol_0 | - | - | -
Lysophospholipase L2 2 acylglycerophosphoglycerol n C14 1 | H2O + 2 Acyl sn glycero 3 phosphoglycerol tetradec 7 enoyl => H plus + Glycerophosphoglycerol + tetradecenoate | cytosol_0 | - | - | -
iron III dicitrate transport via ABC system | ATP [cytosol_0] + H2O [cytosol_0] + 2 Citrate [extracellular space] + fe3 [extracellular space] => H plus [cytosol_0] + ADP [cytosol_0] + Phosphate [cytosol_0] + 2 Citrate [cytosol_0] + fe3 [cytosol_0] | several | - | - | -
diacylglycerol kinase n C18 0 | ATP + 1 2 Diacyl sn glycerol dioctadecanoyl => ADP + 1 2 dioctadecanoyl sn glycerol 3 phosphate | cytosol_0 | - | - | -
Carbon dioxide ammonia ligase ADP forming carbamate phosphorylating | 2 ATP + H2O + CO2 + NH3 => 3 H plus + 2 ADP + Phosphate + Carbamoylphosphate | cytosol_0 | - | - | -
RXN0 382c | ATP + 1 Deoxy D xylulose => H plus + ADP + 1 deoxy D xylulose5 phosphate | cytosol_0 | - | - | -
ATP IDP phosphotransferase | ATP + IDP <=> ADP + ITP | cytosol_0 | - | - | -
Inosine 5 triphosphate pyrophosphohydrolase | H2O + ITP => PPi + 2 H plus + IMP | cytosol_0 | - | - | -
Inosine 5 monophosphate phosphohydrolase | IMP + H2O => Phosphate + Inosine | cytosol_0 | - | - | -
2 3 Dihydroxy 3 methylpentanoate hydro lyase | 2 3 Dihydroxy 3 methylvalerate => H2O + 3MOP | cytosol_0 | - | - | -
1D myo Inositol 4 phosphate phosphohydrolase | H2O + Inositol 4 phosphate => Phosphate + L Inositol | cytosol_0 | - | - | -
S 3 Hydroxyisobutyryl CoA hydro lyase | H2O + Methacrylyl CoA <=> S 3 Hydroxyisobutyryl CoA | cytosol_0 | - | - | -
S 3 Hydroxyisobutyryl CoA hydrolase | H2O + S 3 Hydroxyisobutyryl CoA => H plus + CoA + 3 Hydroxyisobutyrate | cytosol_0 | - | - | -
ADP ribose ribophosphohydrolase | H2O + ADPribose => 2 H plus + AMP + ribose 5 phosphate | cytosol_0 | - | - | -
2S 3S 3 Hydroxy 2 methylbutanoyl CoA hydro liase | 2 methyl 3 hydroxy butyryl CoA <=> H2O + Tiglyl CoA | cytosol_0 | - | - | -
ATP ribose 1 5 bisphosphate phosphotransferase | ATP + Ribose 1 5 bisphosphate => H plus + ADP + PRPP | cytosol_0 | - | - | -
13 methyl 3 hydroxy tetra decanoyl ACP hydro lyase | 13 methyl 3 hydroxy tetra decanoyl ACP <=> H2O + 13 methyl trans tetra dec 2 enoyl ACP | cytosol_0 | - | - | -
O phospho L serine phosphohydrolase | H2O + phosphoserine => Phosphate + L Serine | cytosol_0 | - | - | -
isoheptadecanoyl Diacylglycerol kinase | ATP + 1 2 Diisoheptadecanoyl sn glycerol <=> ADP + 1 2 diisoheptadecanoyl sn glycerol 3 phosphate | cytosol_0 | - | - | -
3 hydroxyacyl acyl carrier protein dehydratase n C18 0 | R 3 Hydroxyoctadecanoyl acyl carrierprotein <=> H2O + trans octadec 2 enoyl acyl carrier protein | cytosol_0 | - | - | -
10 methyl 3 hydroxy dodecanoyl ACP hydro lyase | 10 methyl 3 hydroxy dodecanoyl ACP <=> H2O + 10 methyl trans dodec 2 enoyl ACP | cytosol_0 | - | - | -
3R 3 Hydroxybutanoyl acyl carrier protein hydro lyase | D 3 Hydroxyhexanoyl acp <=> H2O + 2E Hexenoyl acp | cytosol_0 | - | - | -
3 methylbutanoyl CoA acceptor 2 3 oxidoreductase | FADH2 + Dimethylacryloyl CoA => H plus + FAD + Isovaleryl CoA | cytosol_0 | - | - | -
Propionyladenylate CoA propionyltransferase | CoA + Propionyladenylate => H plus + AMP + Propionyl CoA | cytosol_0 | - | - | -
R06063 | H2O + 5 Hydroxyisourate => H plus + CO2 + R Allantoin | cytosol_0 | - | - | -
P1 P4 bis5 uridyl tetraphosphate uridylohydrolase | H2O + UppppU => H plus + UMP + UTP | cytosol_0 | - | - | -
nitric oxide NADPH2 oxygen oxidoreductase | NADH + 2 O2 + 2 NO => H plus + NAD + 2 Nitrate | cytosol_0 | - | - | -
ATP thiamine diphosphotransferase | ATP + Thiamin => H plus + AMP + TPP | cytosol_0 | - | - | -
GTP diphosphate lyase cyclizing 3 5 cyclic GMP forming | GTP => PPi + H plus + cGMP | cytosol_0 | - | - | -
ATP GTP 3 diphosphotransferase | ATP + GTP => 2 H plus + AMP + Guanosine 5 triphosphate 3 diphosphate | cytosol_0 | - | - | -
R04132 | 2 4 Dihydroxyhept 2 enedioate => H2O + 2 Oxohept 3 enedioate | cytosol_0 | - | - | -
ATP diphosphate lyase cyclizing 3 5 cyclic AMP forming | ATP => PPi + H plus + cAMP | cytosol_0 | - | - | -
O Phospho 4 hydroxy L threonine phospho lyase adding water | H2O + 4 Phosphonooxy threonine => Phosphate + 4 Hydroxy L threonine | cytosol_0 | - | - | -
D glucose aldose ketose isomerase | D Glucose <=> D Fructose | cytosol_0 | - | - | -
ATP D fructose 6 phosphotransferase | ATP + D Fructose => H plus + ADP + D fructose 6 phosphate | cytosol_0 | - | - | -
9 methyl 3 hydroxy decanoyl ACP hydro lyase | 9 methyl 3 hydroxy decanoyl ACP <=> H2O + 9 methyl trans dec 2 enoyl ACP | cytosol_0 | - | - | -
ATP pantothenate 4 phosphotransferase | ATP + N Pantothenoylcysteine => H plus + ADP + R 4 Phosphopantothenoyl L cysteine | cytosol_0 | - | - | -
3 Methylcrotonoyl CoA carbon dioxide ligase ADP forming | ATP + H2CO3 + Dimethylacryloyl CoA => H plus + ADP + Phosphate + 3 Methylglutaconyl CoA | cytosol_0 | - | - | -
Lysophospholipase L2 2 acylglycerophosphoethanolamine n C14 1 | H2O + 2 Acyl sn glycero 3 phosphoethanolamine tetradec 7 enoyl => H plus + Glycerophosphoethanolamine + tetradecenoate | cytosol_0 | - | - | -
NAD plus phosphohydrolase | H2O + NAD => 2 H plus + AMP + Nicotinamide ribonucleotide | cytosol_0 | - | - | -
Nicotinamide ribonucleotide phosphohydrolase | H2O + Nicotinamide ribonucleotide => Phosphate + N Ribosylnicotinamide | cytosol_0 | - | - | -
ATP nicotinamide nucleotide adenylyltransferase | ATP + Nicotinamide ribonucleotide => PPi + NAD | cytosol_0 | - | - | -
R04293 | 2 Amino 3 carboxymuconate semialdehyde => H2O + Quinolinate | cytosol_0 | - | - | -
FACOAL140ISO | ATP + CoA + fa1 => PPi + AMP + fa1coa | cytosol_0 | - | - | -
isotetradecanoyl 1 acylglycerol 3 phosphate O acyltransferase | fa1coa + 1 isotetradecanoyl sn glycerol 3 phosphate => H plus + CoA + 1 2 diisotetradecanoyl sn glycerol 3 phosphate | cytosol_0 | - | - | -
isotetradecanoyl Diacylglycerol kinase | ATP + 1 2 Diisotetradecanoyl sn glycerol <=> ADP + 1 2 diisotetradecanoyl sn glycerol 3 phosphate | cytosol_0 | - | - | -
Agmatine amidinohydrolase | H2O + Agmatine => Putrescine + Urea | cytosol_0 | - | - | -
3R 3 Hydroxybutanoyl acyl carrier protein hydro lyase | D 3 Hydroxydodecanoyl acp <=> H2O + 2E Dodecenoyl acp | cytosol_0 | - | - | -
ATP cobIalamin Co beta adenosyltransferase | ATP + Cbl => Triphosphate + Calomide | cytosol_0 | - | - | -
CARNDETRU RXNc | Carnitinyl CoA <=> H2O + crotonobetainyl CoA | cytosol_0 | - | - | -
2 Phosphoglycolate phosphohydrolase | H2O + 2 Phosphoglycolate => Phosphate + Glycolate | cytosol_0 | - | - | -
chitobiose N acetylglucosaminohydrolase | H2O + Chitobiose => 2 N Acetyl D glucosamine | cytosol_0 | - | - | -
nitric oxide NADPH2 oxygen oxidoreductase | NADPH + 2 O2 + 2 NO => H plus + NADP + 2 Nitrate | cytosol_0 | - | - | -
2 3 Cyclic AMP 3 nucleotidohydrolase | H2O + 2 3 Cyclic AMP => H plus + 3 AMP | cytosol_0 | - | - | -
5 6 Dihydrouracil amidohydrolase | H2O + Hydrouracil => H plus + 3 Ureidopropanoate | cytosol_0 | - | - | -
2 3 Cyclic GMP 3 nucleotidohydrolase | H2O + 2 3 Cyclic GMP => H plus + Gp | cytosol_0 | - | - | -
4a hydroxytetrahydrobiopterin hydro lyase | 4a Hydroxytetrahydrobiopterin <=> H2O + Dihydrobiopterin | cytosol_0 | - | - | -
4 Aminobutyraldehyde NAD plus oxidoreductase | H2O + NADP + 4 Aminobutanal => 2 H plus + NADPH + GABA | cytosol_0 | - | - | -
FACOAL170ISO | ATP + CoA + fa11 => PPi + AMP + fa11coa | cytosol_0 | - | - | -
isoheptadecanoyl 1 acylglycerol 3 phosphate O acyltransferase | fa11coa + 1 isoheptadecanoyl sn glycerol 3 phosphate => H plus + CoA + 1 2 diisoheptadecanoyl sn glycerol 3 phosphate | cytosol_0 | - | - | -
GTP phosphohydrolase | H2O + GTP => H plus + Phosphate + GDP | cytosol_0 | - | - | -
4 methyl 3 hydroxy hexanoyl ACP hydro lyase | 4 methyl 3 hydroxy hexanoyl ACP <=> H2O + 4 methyl trans hex 2 enoyl ACP | cytosol_0 | - | - | -
4 aminobutanal NAD plus 1 oxidoreductase | H2O + NAD + 4 Aminobutanal => 2 H plus + NADH + GABA | cytosol_0 | - | - | -
2 Deoxyadenosine 5 monophosphate phosphohydrolase | H2O + dAMP => Phosphate + Deoxyadenosine | cytosol_0 | - | - | -
FACOAL150ISO | ATP + CoA + fa3 => PPi + AMP + fa3coa | cytosol_0 | - | - | -
isopentadecanoyl 1 acylglycerol 3 phosphate O acyltransferase | fa3coa + 1 isopentadecanoyl sn glycerol 3 phosphate => H plus + CoA + 1 2 diisopentadecanoyl sn glycerol 3 phosphate | cytosol_0 | - | - | -
GTP diphosphohydrolase diphosphate forming | H2O + GTP => PPi + 2 H plus + GMP | cytosol_0 | - | - | -
Guanosine 5 monophosphate phosphohydrolase | H2O + GMP => Phosphate + Guanosine | cytosol_0 | - | - | -
3R 3 Hydroxypalmitoyl acyl carrier protein hydro lyase | R 3 hydroxypalmitoyl acyl carrierprotein <=> H2O + 2E Hexadecenoyl acp | cytosol_0 | - | - | -
Lysophospholipase L2 2 acylglycerophosphotidate n C14 1 | H2O + 2 tetradec 7 enoyl sn glycerol 3 phosphate => 2 H plus + Glycerol 3 phosphate + tetradecenoate | cytosol_0 | - | - | -
murein D D endopeptidase murein4px4px4p periplasm | H2O + three disacharide linked murein units tetrapeptide crosslinked tetrapeptide A2pm D ala tetrapeptide corsslinked tetrapeptide A2pm D ala middle of chain <=> three disacharide linked murein units tetrapeptide crosslinked tetrapeptide A2pm D ala one uncrosslinked tetrapaptide middle of chain | cytosol_0 | - | - | -
diacylglycerol kinase n C12 0 | ATP + 1 2 Diacyl sn glycerol didodecanoyl => ADP + 1 2 didodecanoyl sn glycerol 3 phosphate | cytosol_0 | - | - | -
R05551 | H2O + Acrylamide => NH3 + Acrylate | cytosol_0 | - | - | -
ATP diphosphohydrolase diphosphate forming | ATP + H2O => PPi + 2 H plus + AMP | cytosol_0 | - | - | -
5 hydroxyisourate amidohydrolase | H2O + 5 Hydroxyisourate => H plus + 5 Hydroxy 2 oxo 4 ureido 2 5 dihydro 1H imidazole 5 carboxylate | cytosol_0 | - | - | -
R06605 | 5 Hydroxy 2 oxo 4 ureido 2 5 dihydro 1H imidazole 5 carboxylate => CO2 + R Allantoin | cytosol_0 | - | - | -
D glucose 1 epimerase | D Glucose <=> beta D Glucose | cytosol_0 | - | - | -
ATP pantothenate 4 phosphotransferase | ATP + Pantetheine => H plus + ADP + Phosphopantetheine | cytosol_0 | - | - | -
R06064 | H2O + 5 Hydroxyisourate => H plus + CO2 + Allantoin | cytosol_0 | - | - | -
ATP dIDP phosphotransferase | ATP + dIDP <=> ADP + dITP | cytosol_0 | - | - | -
2 Deoxyinosine 5 triphosphate pyrophosphohydrolase | H2O + dITP => PPi + 2 H plus + dIMP | cytosol_0 | - | - | -
4 Nitrophenyl phosphate phosphohydrolase | H2O + 4 Nitrophenyl phosphate => Phosphate + PNP | cytosol_0 | - | - | -
S dihydroorotate quinone oxidoreductase | Ubiquinone 8 + S Dihydroorotate => Ubiquinol 8 + Orotate | cytosol_0 | - | - | -
3 hydroxyacyl acyl carrier protein dehydratase n C14 1 | R 3 hydroxy cis myristol 7 eoyl acyl carrier protein <=> H2O + trans 3 cis 7 myristoleoyl acyl carrier protein | cytosol_0 | - | - | -
Nomega Nomega dimethyl L arginine dimethylamidohydrolase | H2O + NG NG Dimethyl L arginine => Citrulline + CH32NH | cytosol_0 | - | - | -
Acetamide amidohydrolase | H2O + Acetamide => Acetate + NH3 | cytosol_0 | - | - | -
5 6 Dihydrothymine amidohydrolase | H2O + Dihydrothymine => H plus + 3 Ureidoisobutyrate | cytosol_0 | - | - | -
GTP 8 9 hydrolase | H2O + GTP => Formamidopyrimidine nucleoside triphosphate | cytosol_0 | - | - | -
Indole 3 acetamide amidohydrolase | H2O + Indole 3 acetamide => NH3 + Indoleacetate | cytosol_0 | - | - | -
RXN0 5228c | L alanine D glutamate <=> L alanine L glutamate | cytosol_0 | - | - | -
D mannose 6 phosphate 1 6 phosphomutase | D mannose 6 phosphate <=> D Mannose1 phosphate | cytosol_0 | - | - | -
GTP alpha D mannose 1 phosphate guanylyltransferase | GTP + D Mannose1 phosphate => PPi + GDP mannose | cytosol_0 | - | - | -
GDP D mannose 1 phosphate guanylyltransferase | D Mannose1 phosphate + GDP => Phosphate + GDP mannose | cytosol_0 | - | - | -
S Lactoylglutathione hydrolase | H2O + R S Lactoylglutathione => H plus + GSH + D Lactate | cytosol_0 | - | - | -
DLACTDEHYDROGFAD RXNcmetaexpCPD 9956 | Ubiquinone 8 + D Lactate => Pyruvate + Ubiquinol 8 | cytosol_0 | - | - | -
L arogenate NAD plus oxidoreductase | NAD + Pretyrosine => NADH + CO2 + L Tyrosine | cytosol_0 | - | - | -
diacylglycerol kinase n C14 0 | ATP + 1 2 Diacyl sn glycerol ditetradecanoyl => ADP + 1 2 ditetradecanoyl sn glycerol 3 phosphate | cytosol_0 | - | - | -
4 phosphonooxythreonine NAD oxidoreductase | NAD + 4 Phosphonooxy threonine => NADH + CO2 + 3 Amino 2 oxopropyl phosphate | cytosol_0 | - | - | -
diacylglycerol kinase n C16 1 | ATP + 1 2 Diacyl sn glycerol dihexadec 9 enoyl => ADP + 1 2 dihexadec 9 enoyl sn glycerol 3 phosphate | cytosol_0 | - | - | -
adenylyltransferase and sulfurtransferase MOCS3 | PPi + Carboxyadenylated MPT synthases => ATP + MPT Synthases | cytosol_0 | - | - | -
RXN 8243c | H2O2 + 2 Oxo 6 aminocaproate => H2O + CO2 + 5 Aminopentanoate | cytosol_0 | - | - | -
ATP ThiS adenylyltransferase | PPi + Adenylated ThiS Proteins => ATP + Thi S | cytosol_0 | - | - | -
RXN 8960c | H2O + Mesaconyl CoA <=> 2R 3S beta methylmalyl CoA | cytosol_0 | - | - | -
RXN0 6732c | ATP + MePn => Adenine + RPnTP | cytosol_0 | - | - | -
RXN0 6733c | H2O + RPnTP => PPi + 2 H plus + PRPn | cytosol_0 | - | - | -
enterobactin FeIII binding spontaneous | fe3 + Enterobactin => Fe enterochlin | extracellular space | - | - | -
ATP pyridoxal 5 phosphotransferase | ATP + Pyridoxal => H plus + ADP + Pyridoxal phosphate | cytosol_0 | - | - | -
D glycero beta D manno heptose 7 phosphate aldose ketose isomerase | Sedoheptulose7 phosphate => D Glycero D manno heptose7 phosphate | cytosol_0 | - | - | -
ATP D glycero beta D manno heptose 7 phosphate 1 phosphotransferase | ATP + D Glycero D manno heptose7 phosphate => H plus + ADP + D Glycero D manno heptose1 7 bisphosphate | cytosol_0 | - | - | -
D glycero beta D manno heptose 1 7 bisphosphate 7 phosphohydrolase | H2O + D Glycero D manno heptose1 7 bisphosphate => Phosphate + D Glycero D manno heptose1 phosphate | cytosol_0 | - | - | -
ATP D glycero beta D manno heptose 1 phosphate adenylyltransferase | ATP + D Glycero D manno heptose1 phosphate => PPi + ADP D glycero D manno heptose | cytosol_0 | - | - | -
ADP D glycero D manno heptose 6 epimerase | ADP D glycero D manno heptose => ADP L glycero D manno heptose | cytosol_0 | - | - | -
Acetaldehyde NAD plus oxidoreductase | H2O + NAD + Acetaldehyde => 2 H plus + NADH + Acetate | cytosol_0 | - | - | -
S Malate NADP plus oxidoreductaseoxaloacetate decarboxylating | L Malate + NADP => Pyruvate + CO2 + NADPH | cytosol_0 | - | - | -
ethanolamine ammonia lyase acetaldehyde forming | Aminoethanol => NH3 + Acetaldehyde | cytosol_0 | - | - | -
Acetaldehyde NADP plus oxidoreductase | H2O + NADP + Acetaldehyde => 2 H plus + NADPH + Acetate | cytosol_0 | - | - | -
2 Amino 4 hydroxy 6 erythro 1 2 3 trihydroxypropyl dihydropteridine triphosphate hydrolase | 2 5 Diamino 6 5 triphosphoryl 3 4 trihydroxy 2 oxopentyl amino 4 oxopyrimidine => H2O + 7 8 Dihydroneopterin 3 triphosphate | cytosol_0 | - | - | -
S Malate oxygen oxidoreductase | L Malate + O2 => Oxaloacetate + H2O2 | cytosol_0 | - | - | -
2 Deoxyguanosine 5 monophosphate phosphohydrolase | H2O + dGMP => Phosphate + Deoxyguanosine | cytosol_0 | - | - | -
2 5 Diaminopyrimidine nucleoside triphosphate mutase | 2 5 Diaminopyrimidine nucleoside triphosphate <=> 2 5 Diamino 6 5 triphosphoryl 3 4 trihydroxy 2 oxopentyl amino 4 oxopyrimidine | cytosol_0 | - | - | -
FAD dependent malate dehydrogenase | L Malate + Ubiquinone 8 => Oxaloacetate + Ubiquinol 8 | cytosol_0 | - | - | -
2 acyl glycerophospho glycerol acyltransferase n C16 0 | ATP + Palmitate + 2 Acyl sn glycero 3 phosphoglycerol hexadecanoyl => PPi + H plus + AMP + Phosphatidylglycerol dihexadecanoyl | cytosol_0 | - | - | -
5 Formyltetrahydrofolate cyclo ligase ADP forming | ATP + 5 Formyltetrahydrofolate => ADP + Phosphate + 5 10 Methenyltetrahydrofolate | cytosol_0 | - | - | -
2 acyl glycerophospho ethanolamine acyltransferase n C16 0 | ATP + 2 Acyl sn glycero 3 phosphoethanolamine n C16 0 + Palmitate => PPi + H plus + AMP + phosphatidylethanolamine dihexadecanoyl | cytosol_0 | - | - | -
L histidinal NAD plus oxidoreductase | H2O + NAD + L Histidinal => 2 H plus + NADH + L Histidine | cytosol_0 | - | - | -
ATP D fructose 6 phosphotransferase | ATP + D Fructose => H plus + ADP + D fructose 6 phosphate | cytosol_0 | - | - | -
Palmitate CoA ligase AMP forming | ATP + CoA + Palmitate => PPi + H plus + AMP + Palmitoyl CoA | cytosol_0 | - | - | -
Acetoacetate CoA ligase AMP forming | ATP + CoA + Acetoacetate => PPi + H plus + AMP + Acetoacetyl CoA | cytosol_0 | - | - | -
R04594 | H2O + alpha Ribazole 5 phosphate => Phosphate + alpha Ribazole | cytosol_0 | - | - | -
10 Formyltetrahydrofolate amidohydrolase | H2O + 10 Formyltetrahydrofolate => H plus + Formate + Tetrahydrofolate | cytosol_0 | - | - | -
UDP N acetylmuramoyl L alanyl D glutamyl L lysine alanyl D alanine | ATP + Ala + UDP N acetylmuramoyl L alanyl gamma D glutamyl L lysine => H plus + ADP + Phosphate + UDPMurAcoyl L Ala D gamma Glu L Lys D Ala D Ala | cytosol_0 | - | - | -
2 4 63 5 Pentahydroxycyclohexanone hydro lyase | 2 Inosose => H2O + DKDI | cytosol_0 | - | - | -
D erythro 1 Imidazol 4 ylglycerol 3 phosphate hydro lyase | D erythro imidazol glycerol phosphate => H2O + imidazole acetol phosphate | cytosol_0 | - | - | -
2 Deoxyuridine 5 monophosphate phosphohydrolase | H2O + dUMP => Phosphate + Deoxyuridine | cytosol_0 | - | - | -
Pyridoxine 5 phosphate oxygen oxidoreductase | Pyridoxine phosphate + O2 => H2O2 + Pyridoxal phosphate | cytosol_0 | - | - | -
acyl coenzyme A ligase | ATP + CoA + Myristic acid => PPi + H plus + AMP + Myristoyl CoA | cytosol_0 | - | - | -
R04989 | NADPH + O2 + 2 Octaprenyl 6 methoxyphenol => H plus + H2O + NADP + 2 Octaprenyl 6 methoxy 1 4 benzoquinone | cytosol_0 | - | - | -
ATP 3 phospho D glycerate 1 phosphotransferase | ATP + 3 Phosphoglycerate <=> ADP + 1 3 Bisphospho D glycerate | cytosol_0 | - | - | -
2 Phospho D glycerate 2 3 phosphomutase | 2 Phospho D glycerate <=> 3 Phosphoglycerate | cytosol_0 | - | - | -
ethanolamine ammonia lyase acetaldehyde forming | Aminoethanol => NH3 + Acetaldehyde | cytosol_0 | - | - | -
porphobilinogen 4 2 carboxyethyl 3 carboxymethylpyrrol 2 ylmethyltransferase hydrolysing | H2O + 4 Porphobilinogen => 4 NH3 + Hydroxymethylbilane | cytosol_0 | - | - | -
Hydroxymethylbilane hydro lyasecyclizing | Hydroxymethylbilane => H2O + UroporphyrinogenIII | cytosol_0 | - | - | -
2 Amino 4 hydroxy 6 erythro 1 2 3 trihydroxypropyl dihydropteridine triphosphate hydrolase | 2 5 Diamino 6 5 triphosphoryl 3 4 trihydroxy 2 oxopentyl amino 4 oxopyrimidine => H2O + 7 8 Dihydroneopterin 3 triphosphate | cytosol_0 | - | - | -
2 Deoxyguanosine 5 monophosphate phosphohydrolase | H2O + dGMP => Phosphate + Deoxyguanosine | cytosol_0 | - | - | -
lactate oxidation | Ubiquinone 8 + L Lactate => Pyruvate + Ubiquinol 8 | cytosol_0 | - | - | -
2 5 Diaminopyrimidine nucleoside triphosphate mutase | 2 5 Diaminopyrimidine nucleoside triphosphate <=> 2 5 Diamino 6 5 triphosphoryl 3 4 trihydroxy 2 oxopentyl amino 4 oxopyrimidine | cytosol_0 | - | - | -
hydroxypyruvate aldose ketose isomerase | Hydroxypyruvate <=> Tartronate semialdehyde | cytosol_0 | - | - | -
5 Formyltetrahydrofolate cyclo ligase ADP forming | ATP + 5 Formyltetrahydrofolate => ADP + Phosphate + 5 10 Methenyltetrahydrofolate | cytosol_0 | - | - | -
L histidinal NAD plus oxidoreductase | H2O + NAD + L Histidinal => 2 H plus + NADH + L Histidine | cytosol_0 | - | - | -
Nicotinamide amidohydrolase | H2O + Nicotinamide => NH3 + Niacin | cytosol_0 | - | - | -
ATP R glycerate 2 phosphotransferase | ATP + Glycerate => H plus + ADP + 2 Phospho D glycerate | cytosol_0 | - | - | -
hydrogenobyrinic acid a c diamide cobalt cobalt ligase ADP forming | ATP + H2O + Hydrogenobyrinate diamide + Co2 plus => 2 H plus + ADP + Phosphate + CobIIyrinate diamide | cytosol_0 | - | - | -
Palmitate CoA ligase AMP forming | ATP + CoA + Palmitate => PPi + H plus + AMP + Palmitoyl CoA | cytosol_0 | - | - | -
UDP N acetylmuramoyl L alanyl D glutamyl L lysine alanyl D alanine | ATP + Ala + UDP N acetylmuramoyl L alanyl gamma D glutamyl L lysine => H plus + ADP + Phosphate + UDPMurAcoyl L Ala D gamma Glu L Lys D Ala D Ala | cytosol_0 | - | - | -
D erythro 1 Imidazol 4 ylglycerol 3 phosphate hydro lyase | D erythro imidazol glycerol phosphate => H2O + imidazole acetol phosphate | cytosol_0 | - | - | -
2 Deoxyuridine 5 monophosphate phosphohydrolase | H2O + dUMP => Phosphate + Deoxyuridine | cytosol_0 | - | - | -
Pyridoxine 5 phosphate oxygen oxidoreductase | Pyridoxine phosphate + O2 => H2O2 + Pyridoxal phosphate | cytosol_0 | - | - | -
D Glyceraldehyde NAD plus oxidoreductase | H2O + NAD + D Glyceraldehyde => 2 H plus + NADH + Glycerate | cytosol_0 | - | - | -
acyl coenzyme A ligase | ATP + CoA + Myristic acid => PPi + H plus + AMP + Myristoyl CoA | cytosol_0 | - | - | -
R04989 | NADPH + O2 + 2 Octaprenyl 6 methoxyphenol => H plus + H2O + NADP + 2 Octaprenyl 6 methoxy 1 4 benzoquinone | cytosol_0 | - | - | -
heptosyltransferase III LPS core synthesis | ADP L glycero D manno heptose + phospho heptosyl heptosyl kdo2 lipidA => ADP + heptosyl phospho heptosyl heptosyl kdo2 lipidA | cytosol_0 | - | - | -
LPS heptose kinase II LPS core synthesis | ATP + heptosyl phospho heptosyl heptosyl kdo2 lipidA => H plus + ADP + phospho heptosyl phospho heptosyl heptosyl kdo2 lipidA | cytosol_0 | - | - | -
3 deoxy D manno octulosonic acid transferase III LPS core biosynthesis | CMP KDO + phospho heptosyl phospho heptosyl heptosyl kdo2 lipidA => H plus + CMP + kdo phospho heptosyl phospho heptosyl heptosyl kdo2 lipidA | cytosol_0 | - | - | -
R04594 | H2O + alpha Ribazole 5 phosphate => Phosphate + alpha Ribazole | cytosol_0 | - | - | -